Glycerophospholipid metabolism in Streptococcus pneumoniae EU NP03
Subsystem of AGORA2 Streptococcus pneumoniae EU NP03, a genome-scale metabolic model of Streptococcus pneumoniae EU NP03, version 2.01. It holds 123 reactions and 15 genes.

1. 14-methyl-hexa-decanoyl-ACP[acyl-carrier-protein] transferase (AIHPDCOATA), EC 2.3.1.180
   14-methyl-hexa-decanoyl-ACP + CoA <=> acyl carrier protein + fa12coa,Anteiso-C17:0 CoA Anteisoheptadecanoyl-CoA  (cytosol)
   Genes: CN66_RS05405

2. 2-methylbutanoyl-CoA[acyl-carrier-protein] transferase (2MBCOATA), EC 2.3.1.180
   2-methylbutanoyl-CoA(4-) + acyl carrier protein <=> 2-methylbutanoyl-ACP,2-methylbutyryl-ACP + CoA  (cytosol)
   Genes: CN66_RS05405

3. 12-methyl-tetra-decanoyl-ACP[acyl-carrier-protein] transferase (AIPDCOATA), EC 2.3.1.180
   12-methyl-tetra-decanoyl-ACP + CoA <=> acyl carrier protein + fa4coa,Anteiso-C15:0 CoA Anteisopentadecanoyl-CoA  (cytosol)
   Genes: CN66_RS05405

4. 2-methylpropionyl-CoA[acyl-carrier-protein] transferase (IBCOATA), EC 2.3.1.180
   acyl carrier protein + isobutyryl-CoA(4-) <=> 2-methylpropionyl-ACP,isobutyryl-ACP + CoA  (cytosol)
   Genes: CN66_RS05405

5. 14-methyl-pentadecanoyl-ACP[acyl-carrier-protein] transferase (IHDCOATA), EC 2.3.1.180
   14-methyl-pentadecanoyl-ACP + CoA <=> acyl carrier protein + fa6coa,Iso-C16:0 CoA Isohexadecanoyl-CoA  (cytosol)
   Genes: CN66_RS05405

6. 15-methyl-hexa-decanoyl-ACP[acyl-carrier-protein] transferase (IHPDCOATA), EC 2.3.1.180
   15-methyl-hexa-decanoyl-ACP + CoA <=> acyl carrier protein + fa11coa, Iso-C17:0 CoA Isoheptadecanoyl-CoA  (cytosol)
   Genes: CN66_RS05405

7. 13-methyl-tetra-decanoyl-ACP[acyl-carrier-protein] transferase (IPDCOATA), EC 2.3.1.180
   13-methyl-tetra-decanoyl-ACP + CoA <=> acyl carrier protein + fa3coa,Iso-C15:0 CoA Isopentadecanoyl-CoA  (cytosol)
   Genes: CN66_RS05405

8. 12-methyl-tridecanoyl-ACP[acyl-carrier-protein] transferase (ITDCOATA), EC 2.3.1.180
   12-methyl-tridecanoyl-ACP + CoA <=> acyl carrier protein + fa1coa,Iso-C14:0 CoA Isotetradecanoyl-CoA  (cytosol)
   Genes: CN66_RS05405

9. 3-methylbutanoyl-CoA[acyl-carrier-protein] transferase (IVCOATA), EC 2.3.1.180
   acyl carrier protein + Isovaleryl-CoA <=> 3-methylbutanoyl-ACP,isovaleryl-ACP + CoA  (cytosol)
   Genes: CN66_RS05405

10. hexadecanoyl-ACP[acyl-carrier-protein] transferase (PMTCOATA), EC 2.3.1.180
   CoA + Palmitoyl-ACP (n-C16:0ACP) <=> acyl carrier protein + Palmitoyl-CoA (n-C16:0CoA)  (cytosol)
   Genes: CN66_RS05405

11. stearyl-ACP[acyl-carrier-protein] transferase (STCOATA), EC 2.3.1.180
   CoA + Octadecanoyl-ACP (n-C18:0ACP) <=> acyl carrier protein + Stearoyl-CoA (n-C18:0CoA)  (cytosol)
   Genes: CN66_RS05405

12. tetradecanoyl-ACP[acyl-carrier-protein] transferase (TDCOATA), EC 2.3.1.180
   CoA + Myristoyl-ACP (n-C14:0ACP) <=> acyl carrier protein + Tetradecanoyl-CoA (n-C14:0CoA)  (cytosol)
   Genes: CN66_RS05405

13. myristoyl-1-acylglycerol-3-phosphate O-acyltransferase (ACOAAGPAT140), EC 2.3.1.51
   1-tetradecanoyl-sn-glycerol 3-phosphate + Tetradecanoyl-CoA (n-C14:0CoA) => CoA + 1,2-ditetradecanoyl-sn-glycerol 3-phosphate  (cytosol)
   Genes: CN66_RS10800

14. CDP-diacylglycerol synthetase (n-C14:0) (DASYN140), EC 2.7.7.41
   CTP + H+ + 1,2-ditetradecanoyl-sn-glycerol 3-phosphate => CDP-1,2-ditetradecanoylglycerol + Diphosphate  (cytosol)
   Genes: CN66_RS04720

15. Phosphatidylglycerol synthase (n-C14:0) (PGSA140), EC 2.7.8.5
   CDP-1,2-ditetradecanoylglycerol + Glycerol 3-phosphate => CMP + H+ + Phosphatidylglycerophosphate (ditetradecanoyl, n-C14:0)  (cytosol)
   Genes: CN66_RS13820

16. phosphatidylglycerol phosphate phosphatase (n-C14:0) (PGPP140), EC 3.1.3.27
   H2O + Phosphatidylglycerophosphate (ditetradecanoyl, n-C14:0) => Phosphatidylglycerol (ditetradecanoyl, n-C14:0) + phosphate  (cytosol)
   Genes: CN66_RS12265

17. myristoyl-cardiolipin synthase (CLPNS140), EC 2.7.8.-
   2 Phosphatidylglycerol (ditetradecanoyl, n-C14:0) <=> cardiolipin (tetratetradecanoyl, n-C14:0) + Glycerol  (cytosol)
   Genes: CN66_RS04420

18. palmitoyl-cardiolipin synthase (CLPNS160), EC 2.7.8.-
   2 Phosphatidylglycerol (dihexadecanoyl, n-C16:0) <=> cardiolipin (tetrahexadecanoyl, n-C16:0) + Glycerol  (cytosol)
   Genes: CN66_RS04420

19. stearoyl-cardiolipin synthase (CLPNS180), EC 2.7.8.-
   2 Phosphatidylglycerol (dioctadecanoyl, n-C18:0) <=> cardiolipin (tetraoctadecanoyl, n-C18:0) + Glycerol  (cytosol)
   Genes: CN66_RS04420

20. anteisopentadecanoyl-cardiolipin synthase (CLPNSAI15), EC 2.7.8.-
   2 Phosphatidylglycerol (12-methyl-tetradecanoyl, anteiso-C15) <=> cardiolipin (12-methyl-tetradecanoyl, anteiso-C15) + Glycerol  (cytosol)
   Genes: CN66_RS04420

21. anteisoheptadecanoyl-cardiolipin synthase (CLPNSAI17), EC 2.7.8.-
   2 Phosphatidylglycerol (14-methyl-hexadecanoyl, anteiso-C17) <=> cardiolipin (14-methyl-hexadecanoyl, anteiso-C17) + Glycerol  (cytosol)
   Genes: CN66_RS04420

22. isotetradecanoyl-cardiolipin synthase (CLPNSI14), EC 2.7.8.-
   2 Phosphatidylglycerol (12-methyltridecanoyl, iso-C14) <=> cardiolipin (12-methyl-tridecanoyl, iso-C14) + Glycerol  (cytosol)
   Genes: CN66_RS04420

23. isopentadecanoyl-cardiolipin synthase (CLPNSI15), EC 2.7.8.-
   2 Phosphatidylglycerol (13-methyltetradecanoyl, iso-C15) <=> cardiolipin (13-methyl-tetradecanoyl, iso-C15) + Glycerol  (cytosol)
   Genes: CN66_RS04420

24. isohexadecanoyl-cardiolipin synthase (CLPNSI16), EC 2.7.8.-
   2 Phosphatidylglycerol (14-methylpentadecanoyl, iso-C16) <=> cardiolipin (14-methyl-pentadecanoyl, iso-C16) + Glycerol  (cytosol)
   Genes: CN66_RS04420

25. isoheptadecanoyl-cardiolipin synthase (CLPNSI17), EC 2.7.8.-
   2 Phosphatidylglycerol (15-methyl-hexadecanoyl, iso-C17) <=> cardiolipin (15-methyl-hexadecanoyl, iso-C17) + Glycerol  (cytosol)
   Genes: CN66_RS04420

26. Glycerol dehydrogenase (GLYCDx), EC 1.1.1.6
   Glycerol + NAD+ => glycerone + H+ + NADH  (cytosol)
   Genes: CN66_RS04680

27. Glycerol Kinase (GLYK), EC 2.7.1.30
   ATP + Glycerol => ADP + Glycerol 3-phosphate + H+  (cytosol)
   Genes: CN66_RS13650

28. glycerol-3-phosphate acyltransferase (C12:0) (G3PAT120), EC 2.3.1.15
   Dodecanoyl-ACP (n-C12:0ACP) + Glycerol 3-phosphate => 1-acyl-sn-glycerol 3-phosphate(2-) + acyl carrier protein  (cytosol)
   Genes: CN66_RS07200 and CN66_RS03715

29. 1-tetradecanoyl-sn-glycerol 3-phosphate O-acyltransferase (n-C12:0) (AGPAT120), EC 2.3.1.51
   1-acyl-sn-glycerol 3-phosphate(2-) + Dodecanoyl-ACP (n-C12:0ACP) => acyl carrier protein + 1,2-didodecanoyl-sn-glycerol 3-phosphate  (cytosol)
   Genes: CN66_RS10800

30. CDP-diacylglycerol synthetase (n-C12:0) (DASYN120), EC 2.7.7.41
   CTP + H+ + 1,2-didodecanoyl-sn-glycerol 3-phosphate => CDP-1,2-didodecanoylglycerol + Diphosphate  (cytosol)
   Genes: CN66_RS04720

31. Phosphatidylglycerol synthase (n-C12:0) (PGSA120), EC 2.7.8.5
   CDP-1,2-didodecanoylglycerol + Glycerol 3-phosphate => CMP + H+ + Phosphatidylglycerophosphate (didodecanoyl, n-C12:0)  (cytosol)
   Genes: CN66_RS13820

32. phosphatidylglycerol phosphate phosphatase (n-C14:0) (PGPP120), EC 3.1.3.27
   H2O + Phosphatidylglycerophosphate (didodecanoyl, n-C12:0) => Phosphatidylglycerol (didodecanoyl, n-C12:0) + phosphate  (cytosol)
   Genes: CN66_RS12265

33. glycerol-3-phosphate acyltransferase (C14:0) (G3PAT140), EC 2.3.1.15
   Glycerol 3-phosphate + Myristoyl-ACP (n-C14:0ACP) => 1-tetradecanoyl-sn-glycerol 3-phosphate + acyl carrier protein  (cytosol)
   Genes: CN66_RS07200 and CN66_RS03715

34. 1-tetradecanoyl-sn-glycerol 3-phosphate O-acyltransferase (n-C14:0) (AGPAT140), EC 2.3.1.51
   1-tetradecanoyl-sn-glycerol 3-phosphate + Myristoyl-ACP (n-C14:0ACP) => acyl carrier protein + 1,2-ditetradecanoyl-sn-glycerol 3-phosphate  (cytosol)
   Genes: CN66_RS10800

35. glycerol-3-phosphate acyltransferase (C14:1) (G3PAT141), EC 2.3.1.15
   Glycerol 3-phosphate + cis-tetradec-7-enoyl-[acyl-carrier protein] (n-C14:1) => 1-tetradec-7-enoyl-sn-glycerol 3-phosphate + acyl carrier protein  (cytosol)
   Genes: CN66_RS07200 and CN66_RS03715

36. 1-tetradec-7-enoyl-sn-glycerol 3-phosphate O-acyltransferase (n-C14:1) (AGPAT141), EC 2.3.1.51
   1-tetradec-7-enoyl-sn-glycerol 3-phosphate + cis-tetradec-7-enoyl-[acyl-carrier protein] (n-C14:1) => acyl carrier protein + 1,2-ditetradec-7-enoyl-sn-glycerol 3-phosphate  (cytosol)
   Genes: CN66_RS10800

37. CDP-diacylglycerol synthetase (n-C14:1) (DASYN141), EC 2.7.7.41
   CTP + H+ + 1,2-ditetradec-7-enoyl-sn-glycerol 3-phosphate => CDP-1,2-ditetradec-7-enoylglycerol + Diphosphate  (cytosol)
   Genes: CN66_RS04720

38. Phosphatidylglycerol synthase (n-C14:1) (PGSA141), EC 2.7.8.5
   CDP-1,2-ditetradec-7-enoylglycerol + Glycerol 3-phosphate => CMP + H+ + Phosphatidylglycerophosphate (ditetradec-7-enoyl, n-C14:1)  (cytosol)
   Genes: CN66_RS13820

39. phosphatidylglycerol phosphate phosphatase (n-C14:1) (PGPP141), EC 3.1.3.27
   H2O + Phosphatidylglycerophosphate (ditetradec-7-enoyl, n-C14:1) => Phosphatidylglycerol (ditetradec-7-enoyl, n-C14:1) + phosphate  (cytosol)
   Genes: CN66_RS12265

40. glycerol-3-phosphate acyltransferase (C16:0) (G3PAT160), EC 2.3.1.15
   Glycerol 3-phosphate + Palmitoyl-ACP (n-C16:0ACP) => 1-hexadecanoyl-sn-glycerol 3-phosphate + acyl carrier protein  (cytosol)
   Genes: CN66_RS03715 and CN66_RS07200

41. palmitoyl-1-acylglycerol-3-phosphate O-acyltransferase (ACOAAGPAT160), EC 2.3.1.51
   1-hexadecanoyl-sn-glycerol 3-phosphate + Palmitoyl-CoA (n-C16:0CoA) => CoA + 1,2-dihexadecanoyl-sn-glycerol 3-phosphate  (cytosol)
   Genes: CN66_RS10800

42. CDP-diacylglycerol synthetase (n-C16:0) (DASYN160), EC 2.7.7.41
   CTP + H+ + 1,2-dihexadecanoyl-sn-glycerol 3-phosphate => CDP-1,2-dihexadecanoylglycerol + Diphosphate  (cytosol)
   Genes: CN66_RS04720

43. Phosphatidylglycerol synthase (n-C16:0) (PGSA160), EC 2.7.8.5
   CDP-1,2-dihexadecanoylglycerol + Glycerol 3-phosphate => CMP + H+ + Phosphatidylglycerophosphate (dihexadecanoyl, n-C16:0)  (cytosol)
   Genes: CN66_RS13820

44. phosphatidylglycerol phosphate phosphatase (n-C16:0) (PGPP160), EC 3.1.3.27
   H2O + Phosphatidylglycerophosphate (dihexadecanoyl, n-C16:0) => Phosphatidylglycerol (dihexadecanoyl, n-C16:0) + phosphate  (cytosol)
   Genes: CN66_RS12265

45. 1-hexadecanoyl-sn-glycerol 3-phosphate O-acyltransferase (n-C16:0) (AGPAT160), EC 2.3.1.51
   1-hexadecanoyl-sn-glycerol 3-phosphate + Palmitoyl-ACP (n-C16:0ACP) => acyl carrier protein + 1,2-dihexadecanoyl-sn-glycerol 3-phosphate  (cytosol)
   Genes: CN66_RS10800

46. glycerol-3-phosphate acyltransferase (C16:1) (G3PAT161), EC 2.3.1.15
   Glycerol 3-phosphate + cis-hexadec-9-enoyl-[acyl-carrier protein] (n-C16:1) => 1-hexadec-9-enoyl-sn-glycerol 3-phosphate + acyl carrier protein  (cytosol)
   Genes: CN66_RS03715 and CN66_RS07200

47. 1-hexadec-7-enoyl-sn-glycerol 3-phosphate O-acyltransferase (n-C16:1) (AGPAT161), EC 2.3.1.51
   1-hexadec-9-enoyl-sn-glycerol 3-phosphate + cis-hexadec-9-enoyl-[acyl-carrier protein] (n-C16:1) => acyl carrier protein + 1,2-dihexadec-9-enoyl-sn-glycerol 3-phosphate  (cytosol)
   Genes: CN66_RS10800

48. CDP-diacylglycerol synthetase (n-C16:1) (DASYN161), EC 2.7.7.41
   CTP + H+ + 1,2-dihexadec-9-enoyl-sn-glycerol 3-phosphate => CDP-1,2-dihexadec-9-enoylglycerol + Diphosphate  (cytosol)
   Genes: CN66_RS04720

49. Phosphatidylglycerol synthase (n-C16:1) (PGSA161), EC 2.7.8.5
   CDP-1,2-dihexadec-9-enoylglycerol + Glycerol 3-phosphate => CMP + H+ + Phosphatidylglycerophosphate (dihexadec-9-enoyl, n-C16:1)  (cytosol)
   Genes: CN66_RS13820

50. phosphatidylglycerol phosphate phosphatase (n-C16:1) (PGPP161), EC 3.1.3.27
   H2O + Phosphatidylglycerophosphate (dihexadec-9-enoyl, n-C16:1) => Phosphatidylglycerol (dihexadec-9-enoyl, n-C16:1) + phosphate  (cytosol)
   Genes: CN66_RS12265

51. glycerol-3-phosphate acyltransferase (C18:0) (G3PAT180), EC 2.3.1.15
   Glycerol 3-phosphate + Octadecanoyl-ACP (n-C18:0ACP) => 1-octadecanoyl-sn-glycerol 3-phosphate + acyl carrier protein  (cytosol)
   Genes: CN66_RS03715 and CN66_RS07200

52. stearoyl-1-acylglycerol-3-phosphate O-acyltransferase (ACOAAGPAT180), EC 2.3.1.51
   1-octadecanoyl-sn-glycerol 3-phosphate + Stearoyl-CoA (n-C18:0CoA) => CoA + 1,2-dioctadecanoyl-sn-glycerol 3-phosphate  (cytosol)
   Genes: CN66_RS10800

53. CDP-diacylglycerol synthetase (n-C18:0) (DASYN180), EC 2.7.7.41
   CTP + H+ + 1,2-dioctadecanoyl-sn-glycerol 3-phosphate => CDP-1,2-dioctadecanoylglycerol + Diphosphate  (cytosol)
   Genes: CN66_RS04720

54. Phosphatidylglycerol synthase (n-C18:0) (PGSA180), EC 2.7.8.5
   CDP-1,2-dioctadecanoylglycerol + Glycerol 3-phosphate => CMP + H+ + Phosphatidylglycerophosphate (dioctadecanoyl, n-C18:0)  (cytosol)
   Genes: CN66_RS13820

55. phosphatidylglycerol phosphate phosphatase (n-C18:0) (PGPP180), EC 3.1.3.27
   H2O + Phosphatidylglycerophosphate (dioctadecanoyl, n-C18:0) => Phosphatidylglycerol (dioctadecanoyl, n-C18:0) + phosphate  (cytosol)
   Genes: CN66_RS12265

56. Phosphatidylserine syntase (n-C18:0) (PSSA180), EC 2.7.8.8
   CDP-1,2-dioctadecanoylglycerol + L-serine => CMP + H+ + phosphatidylserine (dioctadecanoyl, n-C18:0)  (cytosol)

57. Phosphatidylserine decarboxylase (n-C18:0) (PSD180), EC 4.1.1.65
   H+ + phosphatidylserine (dioctadecanoyl, n-C18:0) => CO2 + phosphatidylethanolamine (dioctadecanoyl, n-C18:0)  (cytosol)

58. Phosphatidate phosphatase (n-C18:0) (PAPA180), EC 3.1.3.4
   H2O + 1,2-dioctadecanoyl-sn-glycerol 3-phosphate => 1,2-Diacyl-sn-glycerol (dioctadecanoyl, n-C18:0) + phosphate  (cytosol)

59. diacylglycerol kinase (n-C18:0) (DAGK180), EC 2.7.1.107
   1,2-Diacyl-sn-glycerol (dioctadecanoyl, n-C18:0) + ATP => ADP + H+ + 1,2-dioctadecanoyl-sn-glycerol 3-phosphate  (cytosol)
   Genes: CN66_RS07770

60. 1-octadecanoyl-sn-glycerol 3-phosphate O-acyltransferase (n-C18:0) (AGPAT180), EC 2.3.1.51
   1-octadecanoyl-sn-glycerol 3-phosphate + Octadecanoyl-ACP (n-C18:0ACP) => acyl carrier protein + 1,2-dioctadecanoyl-sn-glycerol 3-phosphate  (cytosol)
   Genes: CN66_RS10800

61. glycerol-3-phosphate acyltransferase (C18:1) (G3PAT181), EC 2.3.1.15
   Glycerol 3-phosphate + cis-octadec-11-enoyl-[acyl-carrier protein] (n-C18:1) => 1-octadec-11-enoyl-sn-glycerol 3-phosphate + acyl carrier protein  (cytosol)
   Genes: CN66_RS07200 and CN66_RS03715

62. 1-octadec-7-enoyl-sn-glycerol 3-phosphate O-acyltransferase (n-C18:1) (AGPAT181), EC 2.3.1.51
   1-octadec-11-enoyl-sn-glycerol 3-phosphate + cis-octadec-11-enoyl-[acyl-carrier protein] (n-C18:1) => acyl carrier protein + 1,2-dioctadec-11-enoyl-sn-glycerol 3-phosphate  (cytosol)
   Genes: CN66_RS10800

63. CDP-diacylglycerol synthetase (n-C18:1) (DASYN181), EC 2.7.7.41
   CTP + H+ + 1,2-dioctadec-11-enoyl-sn-glycerol 3-phosphate => CDP-1,2-dioctadec-11-enoylglycerol + Diphosphate  (cytosol)
   Genes: CN66_RS04720

64. Phosphatidylglycerol synthase (n-C18:1) (PGSA181), EC 2.7.8.5
   CDP-1,2-dioctadec-11-enoylglycerol + Glycerol 3-phosphate => CMP + H+ + Phosphatidylglycerophosphate (dioctadec-11-enoyl, n-C18:1)  (cytosol)
   Genes: CN66_RS13820

65. phosphatidylglycerol phosphate phosphatase (n-C18:1) (PGPP181), EC 3.1.3.27
   H2O + Phosphatidylglycerophosphate (dioctadec-11-enoyl, n-C18:1) => Phosphatidylglycerol (dioctadec-11-enoyl, n-C18:1) + phosphate  (cytosol)
   Genes: CN66_RS12265

66. anteisopentadecanoyl-glycerol-3-phosphate O-acyltransferase (G3PATAI15), EC 2.3.1.15
   fa4coa,Anteiso-C15:0 CoA Anteisopentadecanoyl-CoA + Glycerol 3-phosphate + H+ => 1-anteisopentadecanoyl-sn-glycerol 3-phosphate (12-methyl-tetradecanoyl, anteiso-C15) + CoA  (cytosol)
   Genes: CN66_RS07200 and CN66_RS03715

67. anteisopentadecanoyl-1-acylglycerol-3-phosphate O-acyltransferase (ACOAAGPATAI15), EC 2.3.1.51
   1-anteisopentadecanoyl-sn-glycerol 3-phosphate (12-methyl-tetradecanoyl, anteiso-C15) + fa4coa,Anteiso-C15:0 CoA Anteisopentadecanoyl-CoA => CoA + H+ + 1,2-dianteisopentadecanoyl-sn-glycerol 3-phosphate (12-methyl-tetradecanoyl, anteiso-C15)  (cytosol)
   Genes: CN66_RS10800

68. anteisopentadecanoyl-phosphatidate cytidylyltransferase (DASYNAI15), EC 2.7.7.41
   CTP + H+ + 1,2-dianteisopentadecanoyl-sn-glycerol 3-phosphate (12-methyl-tetradecanoyl, anteiso-C15) => CDP-1,2-dianteisopentadecanoylglycerol (12-methyl-tetradecanoyl, anteiso-C15) + Diphosphate  (cytosol)
   Genes: CN66_RS04720

69. anteisopentadecanoyl-CDPdiacylglycerolsn-glycerol-3-phosphate 3-phosphatidyltransferase (PGSAAI15), EC 2.7.8.5
   CDP-1,2-dianteisopentadecanoylglycerol (12-methyl-tetradecanoyl, anteiso-C15) + Glycerol 3-phosphate => CMP + H+ + Phosphatidylglycerophosphate (12-methyl-tetradecanoyl, anteiso-C15)  (cytosol)
   Genes: CN66_RS13820

70. anteisopentadecanoyl-Phosphatidylglycerophosphate phosphohydrolase (PGPPAI15), EC 3.1.3.27
   H2O + Phosphatidylglycerophosphate (12-methyl-tetradecanoyl, anteiso-C15) => Phosphatidylglycerol (12-methyl-tetradecanoyl, anteiso-C15) + phosphate  (cytosol)
   Genes: CN66_RS12265

71. anteisoheptadecanoyl-glycerol-3-phosphate O-acyltransferase (G3PATAI17), EC 2.3.1.15
   fa12coa,Anteiso-C17:0 CoA Anteisoheptadecanoyl-CoA + Glycerol 3-phosphate => 1-anteisoheptadecanoyl-sn-glycerol 3-phosphate (14-methyl-hexadecanoyl, anteiso-C17) + CoA  (cytosol)
   Genes: CN66_RS03715 and CN66_RS07200

72. anteisoheptadecanoyl-1-acylglycerol-3-phosphate O-acyltransferase (ACOAAGPATAI17), EC 2.3.1.51
   1-anteisoheptadecanoyl-sn-glycerol 3-phosphate (14-methyl-hexadecanoyl, anteiso-C17) + fa12coa,Anteiso-C17:0 CoA Anteisoheptadecanoyl-CoA => CoA + 1,2-dianteisoheptadecanoyl-sn-glycerol 3-phosphate (14-methyl-hexadecanoyl, anteiso-C17)  (cytosol)
   Genes: CN66_RS10800

73. anteisoheptadecanoyl-phosphatidate cytidylyltransferase (DASYNAI17), EC 2.7.7.41
   CTP + H+ + 1,2-dianteisoheptadecanoyl-sn-glycerol 3-phosphate (14-methyl-hexadecanoyl, anteiso-C17) => CDP-1,2-dianteisoheptadecanoylglycerol (14-methyl-hexadecanoyl, anteiso-C17) + Diphosphate  (cytosol)
   Genes: CN66_RS04720

74. anteisoheptadecanoyl-CDPdiacylglycerolsn-glycerol-3-phosphate 3-phosphatidyltransferase (PGSAAI17), EC 2.7.8.5
   CDP-1,2-dianteisoheptadecanoylglycerol (14-methyl-hexadecanoyl, anteiso-C17) + Glycerol 3-phosphate => CMP + H+ + Phosphatidylglycerophosphate (14-methyl-hexadecanoyl, anteiso-C17)  (cytosol)
   Genes: CN66_RS13820

75. anteisoheptadecanoyl-Phosphatidylglycerophosphate phosphohydrolase (PGPPAI17), EC 3.1.3.27
   H2O + Phosphatidylglycerophosphate (14-methyl-hexadecanoyl, anteiso-C17) => Phosphatidylglycerol (14-methyl-hexadecanoyl, anteiso-C17) + phosphate  (cytosol)
   Genes: CN66_RS12265

76. anteisoheptadecanoyl-CDPdiacylglycerol-serine O-phosphatidyltransferase (PSSAAI17), EC 2.7.8.8
   CDP-1,2-dianteisoheptadecanoylglycerol (14-methyl-hexadecanoyl, anteiso-C17) + L-serine => CMP + H+ + Phosphatidylserine (14-methyl-hexadecanoyl, anteiso-C17)  (cytosol)

77. anteisoheptadecanoyl-phosphatidylserine decarboxylase (PSDAI17), EC 4.1.1.65
   H+ + Phosphatidylserine (14-methyl-hexadecanoyl, anteiso-C17) => CO2 + Phosphatidylethanolamine (14-methyl-hexadecanoyl, anteiso-C17)  (cytosol)

78. anteisoheptadecanoyl-phosphatidic acid phosphatase (PAAI17P), EC 3.1.3.4
   H2O + 1,2-dianteisoheptadecanoyl-sn-glycerol 3-phosphate (14-methyl-hexadecanoyl, anteiso-C17) => 1,2-Dianteisoheptadecanoyl-sn-glycerol + phosphate  (cytosol)

79. anteisoheptadecanoyl-UDP-glucosyltransferase (monoglucosyl) (AIHDUDPMG)
   1,2-Dianteisoheptadecanoyl-sn-glycerol + UDPglucose <=> H+ + Monoglucosyl-1,2 dianteisoheptadecanoylglycerol + UDP  (cytosol)

80. anteisoheptadecanoyl-UDP-glucosyltransferase (diglucosyl) (AIHDUPDG)
   Monoglucosyl-1,2 dianteisoheptadecanoylglycerol + UDPglucose <=> Diglucosyl-1,2 dianteisoheptadecanoylglycerol + H+ + UDP  (cytosol)

81. anteisoheptadecanoyl-Diacylglycerol kinase (IAHDGK), EC 2.7.1.107
   1,2-Dianteisoheptadecanoyl-sn-glycerol + ATP => ADP + H+ + 1,2-dianteisoheptadecanoyl-sn-glycerol 3-phosphate (14-methyl-hexadecanoyl, anteiso-C17)  (cytosol)
   Genes: CN66_RS07770

82. isotetradecanoyl-glycerol-3-phosphate O-acyltransferase (G3PATI14), EC 2.3.1.15
   Glycerol 3-phosphate + H+ + fa1coa,Iso-C14:0 CoA Isotetradecanoyl-CoA => 1-isotetradecanoyl-sn-glycerol 3-phosphate (12-methyl-tridecanoyl, iso-C14) + CoA  (cytosol)
   Genes: CN66_RS03715 and CN66_RS07200

83. isotetradecanoyl-1-acylglycerol-3-phosphate O-acyltransferase (ACOAAGPATI14), EC 2.3.1.51
   1-isotetradecanoyl-sn-glycerol 3-phosphate (12-methyl-tridecanoyl, iso-C14) + fa1coa,Iso-C14:0 CoA Isotetradecanoyl-CoA => CoA + H+ + 1,2-diisotetradecanoyl-sn-glycerol 3-phosphate (12-methyl-tridecanoyl, iso-C14)  (cytosol)
   Genes: CN66_RS10800

84. isotetradecanoyl-phosphatidate cytidylyltransferase (DASYNI14), EC 2.7.7.41
   CTP + H+ + 1,2-diisotetradecanoyl-sn-glycerol 3-phosphate (12-methyl-tridecanoyl, iso-C14) => CDP-1,2-diisotetradecanoylglycerol (12-methyl-tridecanoyl, iso-C14) + Diphosphate  (cytosol)
   Genes: CN66_RS04720

85. isotetradecanoyl-CDPdiacylglycerolsn-glycerol-3-phosphate 3-phosphatidyltransferase (PGSAI14), EC 2.7.8.5
   CDP-1,2-diisotetradecanoylglycerol (12-methyl-tridecanoyl, iso-C14) + Glycerol 3-phosphate => CMP + H+ + Phosphatidylglycerophosphate (12-methyltridecanoyl, iso-C14)  (cytosol)
   Genes: CN66_RS13820

86. isotetradecanoyl-Phosphatidylglycerophosphate phosphohydrolase (PGPPI14), EC 3.1.3.27
   H2O + Phosphatidylglycerophosphate (12-methyltridecanoyl, iso-C14) => Phosphatidylglycerol (12-methyltridecanoyl, iso-C14) + phosphate  (cytosol)
   Genes: CN66_RS12265

87. isopentadecanoyl-glycerol-3-phosphate O-acyltransferase (G3PATI15), EC 2.3.1.15
   Glycerol 3-phosphate + H+ + fa3coa,Iso-C15:0 CoA Isopentadecanoyl-CoA => 1-isopentadecanoyl-sn-glycerol 3-phosphate (13-methyl-tetradecanoyl, iso-C15) + CoA  (cytosol)
   Genes: CN66_RS07200 and CN66_RS03715

88. isopentadecanoyl-1-acylglycerol-3-phosphate O-acyltransferase (ACOAAGPATI15), EC 2.3.1.51
   1-isopentadecanoyl-sn-glycerol 3-phosphate (13-methyl-tetradecanoyl, iso-C15) + fa3coa,Iso-C15:0 CoA Isopentadecanoyl-CoA => CoA + H+ + 1,2-diisopentadecanoyl-sn-glycerol 3-phosphate (13-methyl-tetradecanoyl, iso-C15)  (cytosol)
   Genes: CN66_RS10800

89. isopentadecanoyl-phosphatidate cytidylyltransferase (DASYNI15), EC 2.7.7.41
   CTP + H+ + 1,2-diisopentadecanoyl-sn-glycerol 3-phosphate (13-methyl-tetradecanoyl, iso-C15) => CDP-1,2-diisopentadecanoylglycerol (13-methyl-tetradecanoyl, iso-C15) + Diphosphate  (cytosol)
   Genes: CN66_RS04720

90. isopentadecanoyl-CDPdiacylglycerolsn-glycerol-3-phosphate 3-phosphatidyltransferase (PGSAI15), EC 2.7.8.5
   CDP-1,2-diisopentadecanoylglycerol (13-methyl-tetradecanoyl, iso-C15) + Glycerol 3-phosphate => CMP + H+ + Phosphatidylglycerophosphate (13-methyltetradecanoyl, iso-C15)  (cytosol)
   Genes: CN66_RS13820

91. isopentadecanoyl-Phosphatidylglycerophosphate phosphohydrolase (PGPPI15), EC 3.1.3.27
   H2O + Phosphatidylglycerophosphate (13-methyltetradecanoyl, iso-C15) => Phosphatidylglycerol (13-methyltetradecanoyl, iso-C15) + phosphate  (cytosol)
   Genes: CN66_RS12265

92. isohexadecanoyl-glycerol-3-phosphate O-acyltransferase (G3PATI16), EC 2.3.1.15
   Glycerol 3-phosphate + H+ + fa6coa,Iso-C16:0 CoA Isohexadecanoyl-CoA => 1-isohexadecanoyl-sn-glycerol 3-phosphate (14-methyl-pentadecanoyl, iso-C16) + CoA  (cytosol)
   Genes: CN66_RS07200 and CN66_RS03715

93. isohexadecanoyl-1-acylglycerol-3-phosphate O-acyltransferase (ACOAAGPATI16), EC 2.3.1.51
   1-isohexadecanoyl-sn-glycerol 3-phosphate (14-methyl-pentadecanoyl, iso-C16) + fa6coa,Iso-C16:0 CoA Isohexadecanoyl-CoA => CoA + H+ + 1,2-diisohexadecanoyl-sn-glycerol 3-phosphate (14-methyl-pentadecanoyl, iso-C16)  (cytosol)
   Genes: CN66_RS10800

94. isohexadecanoyl-phosphatidate cytidylyltransferase (DASYNI16), EC 2.7.7.41
   CTP + H+ + 1,2-diisohexadecanoyl-sn-glycerol 3-phosphate (14-methyl-pentadecanoyl, iso-C16) => CDP-1,2-diisohexadecanoylglycerol (14-methyl-pentadecanoyl, iso-C16) + Diphosphate  (cytosol)
   Genes: CN66_RS04720

95. isohexadecanoyl-CDPdiacylglycerolsn-glycerol-3-phosphate 3-phosphatidyltransferase (PGSAI16), EC 2.7.8.5
   CDP-1,2-diisohexadecanoylglycerol (14-methyl-pentadecanoyl, iso-C16) + Glycerol 3-phosphate => CMP + H+ + Phosphatidylglycerophosphate (14-methylpentadecanoyl, iso-C16)  (cytosol)
   Genes: CN66_RS13820

96. isohexadecanoyl-Phosphatidylglycerophosphate phosphohydrolase (PGPPI16), EC 3.1.3.27
   H2O + Phosphatidylglycerophosphate (14-methylpentadecanoyl, iso-C16) => Phosphatidylglycerol (14-methylpentadecanoyl, iso-C16) + phosphate  (cytosol)
   Genes: CN66_RS12265

97. isoheptadecanoyl-glycerol-3-phosphate O-acyltransferase (G3PATI17), EC 2.3.1.15
   Glycerol 3-phosphate + fa11coa, Iso-C17:0 CoA Isoheptadecanoyl-CoA => 1-isoheptadecanoyl-sn-glycerol 3-phosphate (15-methyl-hexadecanoyl, iso-C17) + CoA  (cytosol)
   Genes: CN66_RS07200 and CN66_RS03715

98. isoheptadecanoyl-1-acylglycerol-3-phosphate O-acyltransferase (ACOAAGPATI17), EC 2.3.1.51
   1-isoheptadecanoyl-sn-glycerol 3-phosphate (15-methyl-hexadecanoyl, iso-C17) + fa11coa, Iso-C17:0 CoA Isoheptadecanoyl-CoA => CoA + 1,2-diisoheptadecanoyl-sn-glycerol 3-phosphate (15-methyl-hexadecanoyl, iso-C17)  (cytosol)
   Genes: CN66_RS10800

99. isoheptadecanoyl-phosphatidate cytidylyltransferase (DASYNI17), EC 2.7.7.41
   CTP + H+ + 1,2-diisoheptadecanoyl-sn-glycerol 3-phosphate (15-methyl-hexadecanoyl, iso-C17) => CDP-1,2-diisoheptadecanoylglycerol (15-methyl-hexadecanoyl, iso-C17) + Diphosphate  (cytosol)
   Genes: CN66_RS04720

100. isoheptadecanoyl-CDPdiacylglycerolsn-glycerol-3-phosphate 3-phosphatidyltransferase (PGSAI17), EC 2.7.8.5
   CDP-1,2-diisoheptadecanoylglycerol (15-methyl-hexadecanoyl, iso-C17) + Glycerol 3-phosphate => CMP + H+ + Phosphatidylglycerophosphate (15-methyl-hexadecanoyl, iso-C17)  (cytosol)
   Genes: CN66_RS13820

101. isoheptadecanoyl-Phosphatidylglycerophosphate phosphohydrolase (PGPPI17), EC 3.1.3.27
   H2O + Phosphatidylglycerophosphate (15-methyl-hexadecanoyl, iso-C17) => Phosphatidylglycerol (15-methyl-hexadecanoyl, iso-C17) + phosphate  (cytosol)
   Genes: CN66_RS12265

102. isoheptadecanoyl-CDPdiacylglycerol-serine O-phosphatidyltransferase (PSSAI17), EC 2.7.8.8
   CDP-1,2-diisoheptadecanoylglycerol (15-methyl-hexadecanoyl, iso-C17) + L-serine => CMP + H+ + Phosphatidylserine (15-methyl-hexadecanoyl, iso-C17)  (cytosol)

103. isoheptadecanoyl-phosphatidylserine decarboxylase (PSDI17), EC 4.1.1.65
   H+ + Phosphatidylserine (15-methyl-hexadecanoyl, iso-C17) => CO2 + Phosphatidylethanolamine (15-methyl-hexadecanoyl, iso-C17)  (cytosol)

104. isoheptadecanoyl-phosphatidic acid phosphatase (PAI17P), EC 3.1.3.4
   H2O + 1,2-diisoheptadecanoyl-sn-glycerol 3-phosphate (15-methyl-hexadecanoyl, iso-C17) => 1,2-Diisoheptadecanoyl-sn-glycerol + phosphate  (cytosol)

105. isoheptadecanoyl-Diacylglycerol kinase (IHDGK), EC 2.7.1.107
   1,2-Diisoheptadecanoyl-sn-glycerol + ATP => ADP + H+ + 1,2-diisoheptadecanoyl-sn-glycerol 3-phosphate (15-methyl-hexadecanoyl, iso-C17)  (cytosol)
   Genes: CN66_RS07770

106. glycerol-3-phosphate cytidylyltransferase (G3PCT), EC 2.7.7.39
   CTP + Glycerol 3-phosphate + H+ => CDPglycerol + Diphosphate  (cytosol)

107. Glycerol-3-Phosphate Dehydrogenase (NAD) (G3PD1), EC 1.1.1.94
   Glycerol 3-phosphate + NAD+ <=> Dihydroxyacetone phosphate + H+ + NADH  (cytosol)
   Genes: CN66_RS13230

108. glycerol-3-phosphate dehydrogenase (NADP) (G3PD2), EC 1.1.1.94
   Glycerol 3-phosphate + NADP+ => Dihydroxyacetone phosphate + H+ + NADPH  (cytosol)
   Genes: CN66_RS13230

109. glycerol 3 phosphate oxidase (G3PO), EC 1.1.3.21
   Glycerol 3-phosphate + O2 => Dihydroxyacetone phosphate + Hydrogen peroxide  (cytosol)
   Genes: CN66_RS13645

110. apolipoprotein N acyl transferase (APAT), EC 2.3.1.-
   Acetyl-CoA + H2O + 2,3,4,5-Tetrahydrodipicolinate <=> N Acetyl L 2 amino 6 oxopimelate + CoA  (cytosol)
   Genes: 760879.3.69.peg

111. diacylglycerol kinase (n-C12:0) (DAGK120), EC 2.7.1.107
   1,2-Diacyl-sn-glycerol (didodecanoyl, n-C12:0) + ATP => ADP + H+ + 1,2-didodecanoyl-sn-glycerol 3-phosphate  (cytosol)
   Genes: CN66_RS07770

112. diacylglycerol kinase (n-C14:0) (DAGK140), EC 2.7.1.107
   1,2-Diacyl-sn-glycerol (ditetradecanoyl, n-C14:0) + ATP => ADP + H+ + 1,2-ditetradecanoyl-sn-glycerol 3-phosphate  (cytosol)
   Genes: CN66_RS07770

113. diacylglycerol kinase (n-C14:1) (DAGK141), EC 2.7.1.107
   1,2-Diacyl-sn-glycerol (ditetradec-7-enoyl, n-C14:1) + ATP => ADP + H+ + 1,2-ditetradec-7-enoyl-sn-glycerol 3-phosphate  (cytosol)
   Genes: CN66_RS07770

114. diacylglycerol kinase (n-C16:0) (DAGK160), EC 2.7.1.107
   1,2-Diacyl-sn-glycerol (dihexadecanoyl, n-C16:0) + ATP => ADP + H+ + 1,2-dihexadecanoyl-sn-glycerol 3-phosphate  (cytosol)
   Genes: CN66_RS07770

115. diacylglycerol kinase (n-C16:1) (DAGK161), EC 2.7.1.107
   1,2-Diacyl-sn-glycerol (dihexadec-9-enoyl, n-C16:1) + ATP => ADP + H+ + 1,2-dihexadec-9-enoyl-sn-glycerol 3-phosphate  (cytosol)
   Genes: CN66_RS07770

116. diacylglycerol kinase (n-C18:1) (DAGK181), EC 2.7.1.107
   1,2-Diacyl-sn-glycerol (dioctadec-11-enoyl, n-C18:1) + ATP => ADP + H+ + 1,2-dioctadec-11-enoyl-sn-glycerol 3-phosphate  (cytosol)
   Genes: CN66_RS07770

117. Glycerophosphodiester Phosphodiesterase (Glycerophosphocholine) (GPDDA1), EC 3.1.4.2, 3.1.4.46
   sn-Glycero-3-phosphocholine + H2O => Choline + Glycerol 3-phosphate + H+  (cytosol)
   Genes: CN66_RS07900

118. Glycerophosphodiester phosphodiesterase (Glycerophosphoethanolamine) (GPDDA2), EC 3.1.4.46
   sn-Glycero-3-phosphoethanolamine + H2O => Ethanolamine + Glycerol 3-phosphate + H+  (cytosol)
   Genes: CN66_RS07900

119. Glycerophosphodiester phosphodiesterase (Glycerophosphoglycerol) (GPDDA4), EC 3.1.4.46
   Glycerophosphoglycerol + H2O => Glycerol 3-phosphate + Glycerol + H+  (cytosol)
   Genes: CN66_RS07900

120. anteisopentadecanoyl-Diacylglycerol kinase (IAPDGK), EC 2.7.1.107
   1,2-Dianteisopentadecanoyl-sn-glycerol + ATP => ADP + H+ + 1,2-dianteisopentadecanoyl-sn-glycerol 3-phosphate (12-methyl-tetradecanoyl, anteiso-C15)  (cytosol)
   Genes: CN66_RS07770

121. isohexadecanoyl-Diacylglycerol kinase (IHXDGK), EC 2.7.1.107
   1,2-Diisohexadecanoyl-sn-glycerol + ATP => ADP + H+ + 1,2-diisohexadecanoyl-sn-glycerol 3-phosphate (14-methyl-pentadecanoyl, iso-C16)  (cytosol)
   Genes: CN66_RS07770

122. isopentadecanoyl-Diacylglycerol kinase (IPDGK), EC 2.7.1.107
   1,2-Diisopentadecanoyl-sn-glycerol + ATP => ADP + H+ + 1,2-diisopentadecanoyl-sn-glycerol 3-phosphate (13-methyl-tetradecanoyl, iso-C15)  (cytosol)
   Genes: CN66_RS07770

123. isotetradecanoyl-Diacylglycerol kinase (ITDGK), EC 2.7.1.107
   1,2-Diisotetradecanoyl-sn-glycerol + ATP => ADP + H+ + 1,2-diisotetradecanoyl-sn-glycerol 3-phosphate (12-methyl-tridecanoyl, iso-C14)  (cytosol)
   Genes: CN66_RS07770

Genes: CN66_RS05405, CN66_RS10800, 760879.3.69.peg, CN66_RS04420, CN66_RS07770, CN66_RS04720, CN66_RS07200, CN66_RS03715, CN66_RS13230, CN66_RS13645, CN66_RS04680, CN66_RS13650, CN66_RS07900, CN66_RS12265, CN66_RS13820